592026.3 (emmamglass/ProbioticsAndWomensHealth): genome-scale metabolic model of Catonella morbi ATCC 51271
File 592026.3.sbml in the GitHub repository emmamglass/ProbioticsAndWomensHealth.

The model has 849 reactions, 956 metabolites and 607 genes. Metabolites by compartment: cytosol 907, extracellular 49.
The model file names no subsystems; reactions are grouped by the subsystem or pathway that their identifiers have in BiGG, VMH, KEGG or MetaCyc, so a group may be only a fragment of its pathway.

Subsystems (reactions, genes):
- Reactions with no subsystem: 83, 93
- Purine metabolism: 66, 69
- Pyrimidine metabolism: 60, 47
- Exchange and demand reactions: 50, 0
- Transport: 41, 0
- Fatty acid biosynthesis: 34, 12
- Glycolysis / Gluconeogenesis: 28, 38
- Galactose metabolism: 25, 32
- Cysteine and methionine metabolism: 24, 21
- Amino sugar and nucleotide sugar metabolism: 19, 21
- Glycine, serine and threonine metabolism: 16, 20
- Pentose phosphate pathway: 15, 18
- Ubiquinone and other terpenoid-quinone biosynthesis: 14, 9
- Starch and sucrose metabolism: 14, 25
- One carbon pool by folate: 14, 10
- Terpenoid backbone biosynthesis: 12, 12
- Valine, leucine and isoleucine degradation: 12, 5
- Fructose and mannose metabolism: 11, 14
- Nicotinate and nicotinamide metabolism: 11, 12
- Porphyrin and chlorophyll metabolism: 11, 15
- Arginine and proline metabolism: 11, 13
- Phenylalanine, tyrosine and tryptophan biosynthesis: 11, 8
- Pyruvate metabolism: 10, 16
- Glycerophospholipid metabolism: 10, 12
- Pantothenate and CoA biosynthesis: 10, 7
- Pentose and glucuronate interconversions: 8, 9
- Drug metabolism - other enzymes: 8, 10
- Glycerolipid metabolism: 8, 12
- Fatty acid elongation: 8, 2
- Tryptophan metabolism: 7, 9
- Alanine, aspartate and glutamate metabolism: 7, 12
- Folate biosynthesis: 7, 4
- Selenocompound metabolism: 6, 14
- Phenylalanine metabolism: 6, 12
- Propanoate metabolism: 6, 6
- Peptidoglycan biosynthesis: 6, 7
- Chlorocyclohexane and chlorobenzene degradation: 6, 4
- Limonene and pinene degradation: 5, 2
- Lysine biosynthesis: 5, 10
- Chloroalkane and chloroalkene degradation: 5, 6
- Vitamin B6 metabolism: 5, 4
- Benzoate degradation: 5, 3
- Riboflavin metabolism: 4, 11
- Nitrogen metabolism: 4, 8
- Inositol phosphate metabolism: 4, 4
- Thiamine metabolism: 4, 5
- Aminobenzoate degradation: 4, 10
- Glutathione metabolism: 4, 4
- Sphingolipid metabolism: 4, 9
- Fatty Acid Degradation: 4, 5
- Methane metabolism: 4, 5
- Sulfur metabolism: 4, 6
- Phosphonate and phosphinate metabolism: 3, 3
- Streptomycin biosynthesis: 3, 10
- Histidine metabolism: 3, 2
- D-Alanine metabolism: 3, 5
- Butanoate metabolism: 3, 2
- D-Glutamine and D-glutamate metabolism: 3, 4
- Nitrotoluene degradation: 3, 2
- Biotin metabolism: 3, 3
- Drug metabolism - cytochrome P450: 3, 1
- Xylene degradation: 3, 2
- Ascorbate and aldarate metabolism: 2, 8
- Cyanoamino acid metabolism: 2, 2
- Caprolactam degradation: 2, 2
- Citrate cycle (TCA cycle): 2, 6
- Styrene degradation: 2, 6
- Glyoxylate and dicarboxylate metabolism: 2, 4
- Naphthalene degradation: 2, 3
- Lipoic acid metabolism: 2, 2
- Taurine and hypotaurine metabolism: 2, 2
- Aminoacyl-tRNA biosynthesis: 2, 5
- Arachidonic acid metabolism: 2, 1
- pyoverdine I biosynthesis: 2, 0
- Butirosin and neomycin biosynthesis: 1, 1
- Biosynthesis of ansamycins: 1, 2
- Carbon fixation in photosynthetic organisms: 1, 2
- Phenylpropanoid biosynthesis: 1, 2
- Glycosphingolipid biosynthesis - ganglio series: 1, 3
- lactose degradation II: 1, 3
- beta-alanine biosynthesis II: 1, 1
- beta-Alanine metabolism: 1, 1
- unsaturated, even numbered fatty acid beta-oxidation: 1, 1
- pyruvate fermentation to acetate and lactate I: 1, 4
- superpathway of cytosolic glycolysis (plants), pyruvate dehydrogenase and TCA cycle: 1, 1
- citrate lyase activation: 1, 3
- N-Glycan biosynthesis: 1, 1
- Biosynthesis of unsaturated fatty acids: 1, 3
- Tyrosine metabolism: 1, 3
- Biosynthesis of 12-, 14- and 16-membered macrolides: 1, 1
- glycerol degradation V: 1, 1
- superpathway of seleno-compound metabolism: 1, 1
- Metabolism of xenobiotics by cytochrome P450: 1, 1
- Retinol metabolism: 1, 1
- molybdenum cofactor biosynthesis: 1, 2
- trehalose degradation I (low osmolarity): 1, 1
- Steroid hormone biosynthesis: 1, 2
- Synthesis and degradation of ketone bodies: 1, 1
- Lipopolysaccharide biosynthesis: 1, 1
- rebeccamycin biosynthesis: 1, 1
- L-methionine biosynthesis IV (archaea): 1, 0
- nitrogen fixation II (flavodoxin): 1, 0
- Valine, leucine and isoleucine biosynthesis: 1, 0
- nitrite-dependent anaerobic methane oxidation: 1, 0
- iron reduction and absorption: 1, 0
- Lysine degradation: 1, 0
- assimilatory sulfate reduction II: 1, 0
- hydrogen production I: 1, 0
- C4 photosynthetic carbon assimilation cycle, NAD-ME type: 1, 0

Biomass reaction Biomass Reaction: 0.4 Protein biosynthesis + 0.15 RNA transcription + 0.05 DNA replication + 0.05 Lipid + 0.2 Cofactor Pool + 20 H2O + 20 ATP => Biomass + 20 ADP + 20 Phosphate